Cardiolipin Biosynthesis CL(i-16:0/a-17:0/i-21:0/i-21:0) (PW436370)

Organism: Mus musculus
Category: Metabolic
Propagated by homology from PW375142

Reactions among these elements
1. Dihydroxyacetone phosphate + NADH => Glycerol 3-phosphate + NAD; catalyst: Glycerol-3-phosphate dehydrogenase [NAD(+)], cytoplasmic (Gpd1)

Proteins
Glycerol-3-phosphate dehydrogenase [NAD(+)], cytoplasmic (Gpd1, P13707); Glycerol-3-phosphate dehydrogenase [NAD(+)], cytoplasmic (Gpd1, Q5DTS5); 1-Acyl-sn-glycerol-3-phosphate acyltransferase epsilon (Agpat5, Q9D1E8); 1-acyl-sn-glycerol-3-phosphate acyltransferase epsilon (Agpat5, Q8CGN6); Phosphatidate cytidylyltransferase 2 (Cds2, Q99L43); Phosphatidate cytidylyltransferase 2 (Cds2, Q6NSU1); CDP-diacylglycerol--glycerol-3-phosphate 3-phosphatidyltransferase, mitochondrial (Pgs1, Q8BHF7); CDP-diacylglycerol--glycerol-3-phosphate 3-phosphatidyltransferase, mitochondrial (Pgs1, Q8R4R7); Phosphatidylglycerophosphatase and protein-tyrosine phosphatase 1 (Ptpmt1, Q66GT5); Phosphatidylglycerophosphatase and protein-tyrosine phosphatase 1 (Ptpmt1, Q9D622); Glycerol-3-phosphate acyltransferase; Cardiolipin synthase

Genes in the diagram
Gpam, Crls1

Metabolites
Anteisoheptadecanoyl-CoA; CDP-DG(i-16:0/a-17:0); CDP-DG(i-21:0/i-21:0); Coenzyme A; Cytidine monophosphate; Cytidine triphosphate; Dihydroxyacetone phosphate; Glycerol 3-phosphate; Hydrogen Ion; Isohexadecanoyl-CoA; NAD; NADH; PG(16:0/16:0); Phosphate; Pyrophosphate; Water

Summary
Cardiolipin (CL) is an important component of the inner mitochondrial membrane where it constitutes about 20% of the total lipid composition. It is essential for the optimal function of numerous enzymes that are involved in mitochondrial energy metabolism (Wikipedia). Cardiolipin biosynthesis occurs mainly in the mitochondria, but there also exists an alternative synthesis route for CDP-diacylglycerol that takes place in the endoplasmic reticulum. This second route may supplement this pathway. All membrane-localized enzymes are coloured dark green in the image. First, dihydroxyacetone phosphate (or glycerone phosphate) from glycolysis is used by the cytosolic enzyme glycerol-3-phosphate dehydrogenase [NAD(+)] to synthesize sn-glycerol 3-phosphate. Second, the mitochondrial outer membrane enzyme glycerol-3-phosphate acyltransferase esterifies an acyl-group to the sn-1 position of sn-glycerol 3-phosphate to form 1-acyl-sn-glycerol 3-phosphate (lysophosphatidic acid or LPA). Third, the enzyme 1-acyl-sn-glycerol-3-phosphate acyltransferase converts LPA into phosphatidic acid (PA or 1,2-diacyl-sn-glycerol 3-phosphate) by esterifying an acyl-group to the sn-2 position of the glycerol backbone. PA is then transferred to the inner mitochondrial membrane to continue cardiolipin synthesis. Fourth, magnesium-dependent phosphatidate cytidylyltransferase catalyzes the conversion of PA into CDP-diacylglycerol. Fifth, CDP-diacylglycerol--glycerol-3-phosphate 3-phosphatidyltransferase synthesizes phosphatidylglycerophosphate (PGP). Sixth, phosphatidylglycerophosphatase and protein-tyrosine phosphatase dephosphorylates PGP to form phosphatidylglycerol (PG). Last, cardiolipin synthase catalyzes the synthesis of cardiolipin by transferring a phosphatidyl group from a second CDP-diacylglycerol to PG. It requires a divalent metal cation cofactor.